One subsystem of model_rs (Subasree514/Flux_Simulations), a genome-scale metabolic model of an organism or community that the file does not name: 4 reactions.

- Sucrose + H2O => FRU + beta-D-Glucose in the cytoplasm. 3.2.1.48-RXN:NIL (EC 3.2.1.26), no gene assigned.
- ATP + FRU => ADP + FRUCTOSE-6P + H+ in the cytoplasm. FRUCTOKINASE-RXN:Fructokinase (EC 2.7.1.4), no gene assigned.
- Sucrose + H2O => FRU + beta-D-Glucose in the vacuole. 3.2.1.48-RXN:NIL (EC 3.2.1.26), no gene assigned.
- H+ + Sucrose + UDP => FRU + UDP_GLUCOSE in the cytoplasm. SUCROSE-SYNTHASE-RXN:Sucrose synthase (EC 2.4.1.13), no gene assigned.

Subsystem: sucrose degradation III (sucrose invertase)